SRR9220105.asm1 (Gibbons-Lab/2021_microbiome_course_data): Xylan Metabolism
Organism: an organism or community that the file does not name
4 reactions and 1 gene.
The model file names no subsystems; reactions are grouped by the subsystem or pathway that their identifiers have in BiGG, VMH, KEGG or MetaCyc, so a group may be only a fragment of its pathway.

- H2O + Xylan (4 backbone units, 1 glcur side chain) ⇌ D-Glucuronate + Xylotetraose in the cytosol. Alpha-glucuronidase, de-branching xylan, no gene assigned.
- 3 H2O + Xylotetraose ⇌ 4 D-Xylose in the cytosol. Exo-xylosidase, encoded by k141_5_180.
- 2 H2O + Xylotriose ⇌ 3 D-Xylose in the cytosol. Exo-xylosidase, encoded by k141_5_180.
- H2O + Xylobiose ⇌ 2 D-Xylose in the cytosol. Exo-xylosidase, encoded by k141_5_180.